Nucleotide salvage pathway in Escherichia coli KTE20
Subsystem of AGORA2 Escherichia coli KTE20, a genome-scale metabolic model of Escherichia coli KTE20, version 2.01. It holds 4 reactions and 6 genes.

1. Adenine Phosphoribosyltransferase (ADPT), EC 2.4.2.7, 2.4.2.8
   Adenine + 5-Phospho-alpha-D-ribose 1-diphosphate → AMP + Diphosphate  (cytosol)
   Genes: WP_000127356.1 or WE7_RS22880

2. Guanine Phosphoribosyltransferase (GUAPRT), EC 2.4.2.22, 2.4.2.7, 2.4.2.8
   Guanine + 5-Phospho-alpha-D-ribose 1-diphosphate → GMP + Diphosphate  (cytosol)
   Genes: WE7_RS24735 or WE7_RS23880

3. Hypoxanthine Phosphoribosyltransferase (Hypoxanthine) (HXPRT), EC 2.4.2.8
   Hypoxanthine + 5-Phospho-alpha-D-ribose 1-diphosphate → IMP + Diphosphate  (cytosol)
   Genes: WE7_RS24735

4. uracil phosphoribosyltransferase (UPPRT), EC 2.4.2.9
   5-Phospho-alpha-D-ribose 1-diphosphate + uracil → Diphosphate + UMP  (cytosol)
   Genes: unknown gene and (WP_001295473.1 or WE7_RS18545)

Genes: WP_000127356.1, WE7_RS22880, WE7_RS24735, WE7_RS23880, WP_001295473.1, WE7_RS18545